Cardiolipin Biosynthesis CL(18:1(9Z)/20:4(5Z,8Z,11Z,14Z)/20:4(5Z,8Z,11Z,14Z)/20:3(11Z,14Z,17Z)) (PW298732)

Organism: Mus musculus
Category: Metabolic
Propagated by homology from PW217361

Summary:
Cardiolipin (CL) is an important component of the inner mitochondrial membrane where it constitutes about 20% of the total lipid composition. It is essential for the optimal function of numerous enzymes that are involved in mitochondrial energy metabolism (Wikipedia). Cardiolipin biosynthesis occurs mainly in the mitochondria, but there also exists an alternative synthesis route for CDP-diacylglycerol that takes place in the endoplasmic reticulum. This second route may supplement this pathway. All membrane-localized enzymes are coloured dark green in the image. First, dihydroxyacetone phosphate (or glycerone phosphate) from glycolysis is used by the cytosolic enzyme glycerol-3-phosphate dehydrogenase [NAD(+)] to synthesize sn-glycerol 3-phosphate. Second, the mitochondrial outer membrane enzyme glycerol-3-phosphate acyltransferase esterifies an acyl-group to the sn-1 position of sn-glycerol 3-phosphate to form 1-acyl-sn-glycerol 3-phosphate (lysophosphatidic acid or LPA). Third, the enzyme 1-acyl-sn-glycerol-3-phosphate acyltransferase converts LPA into phosphatidic acid (PA or 1,2-diacyl-sn-glycerol 3-phosphate) by esterifying an acyl-group to the sn-2 position of the glycerol backbone. PA is then transferred to the inner mitochondrial membrane to continue cardiolipin synthesis. Fourth, magnesium-dependent phosphatidate cytidylyltransferase catalyzes the conversion of PA into CDP-diacylglycerol. Fifth, CDP-diacylglycerol--glycerol-3-phosphate 3-phosphatidyltransferase synthesizes phosphatidylglycerophosphate (PGP). Sixth, phosphatidylglycerophosphatase and protein-tyrosine phosphatase dephosphorylates PGP to form phosphatidylglycerol (PG). Last, cardiolipin synthase catalyzes the synthesis of cardiolipin by transferring a phosphatidyl group from a second CDP-diacylglycerol to PG. It requires a divalent metal cation cofactor.

Reactions among these elements:
1. Dihydroxyacetone phosphate + NADH => Glycerol 3-phosphate + NAD; catalysed by Glycerol-3-phosphate dehydrogenase [NAD(+)], cytoplasmic (Gpd1)
2. Oleoyl-CoA + Glycerol 3-phosphate => Coenzyme A + LysoPA(18:1(9Z)/0:0); catalysed by Glycerol-3-phosphate acyltransferase (Gpam), glycerol-3-phosphate acyltransferase
3. LysoPA(18:1(9Z)/0:0) + Arachidonyl-CoA => PA(18:1(9Z)/20:4(5Z,8Z,11Z,14Z)) + Coenzyme A; catalysed by 1-Acyl-sn-glycerol-3-phosphate acyltransferase epsilon (Agpat5)
4. Cytidine triphosphate + PA(18:1(9Z)/20:4(5Z,8Z,11Z,14Z)) => Pyrophosphate + CDP-DG(18:1(9Z)/20:4(5Z,8Z,11Z,14Z)); catalysed by Phosphatidate cytidylyltransferase 2 (Cds2)
5. CDP-DG(18:1(9Z)/20:4(5Z,8Z,11Z,14Z)) + Glycerol 3-phosphate => PGP(18:1(9Z)/20:4(5Z,8Z,11Z,14Z)) + Cytidine monophosphate; catalysed by CDP-diacylglycerol--glycerol-3-phosphate 3-phosphatidyltransferase, mitochondrial (Pgs1)

Proteins:
Glycerol-3-phosphate dehydrogenase [NAD(+)], cytoplasmic (Gpd1, P13707); Glycerol-3-phosphate dehydrogenase [NAD(+)], cytoplasmic (Gpd1, Q5DTS5); 1-Acyl-sn-glycerol-3-phosphate acyltransferase epsilon (Agpat5, Q9D1E8); 1-acyl-sn-glycerol-3-phosphate acyltransferase epsilon (Agpat5, Q8CGN6); Phosphatidate cytidylyltransferase 2 (Cds2, Q99L43); Phosphatidate cytidylyltransferase 2 (Cds2, Q6NSU1); CDP-diacylglycerol--glycerol-3-phosphate 3-phosphatidyltransferase, mitochondrial (Pgs1, Q8BHF7); CDP-diacylglycerol--glycerol-3-phosphate 3-phosphatidyltransferase, mitochondrial (Pgs1, Q8R4R7); Phosphatidylglycerophosphatase and protein-tyrosine phosphatase 1 (Ptpmt1, Q66GT5); Phosphatidylglycerophosphatase and protein-tyrosine phosphatase 1 (Ptpmt1, Q9D622); Glycerol-3-phosphate acyltransferase; Cardiolipin synthase

Genes in the diagram:
Gpam, Crls1

Metabolites:
Arachidonyl-CoA; CDP-DG(18:1(9Z)/20:4(5Z,8Z,11Z,14Z)); Coenzyme A; Cytidine monophosphate; Cytidine triphosphate; Dihydroxyacetone phosphate; Glycerol 3-phosphate; Hydrogen Ion; LysoPA(18:1(9Z)/0:0); NAD; NADH; Oleoyl-CoA; PA(18:1(9Z)/20:4(5Z,8Z,11Z,14Z)); PG(16:0/16:0); PGP(18:1(9Z)/20:4(5Z,8Z,11Z,14Z)); Phosphate; Pyrophosphate; Water